Cardiolipin Biosynthesis CL(a-13:0/i-17:0/i-17:0/a-17:0) (SMP0047069, PW047975)

Organism: Homo sapiens
Category: Disease

Description
Cardiolipin (CL) is an important component of the inner mitochondrial membrane where it constitutes about 20% of the total lipid composition. It is essential for the optimal function of numerous enzymes that are involved in mitochondrial energy metabolism. (Wikipedia) Cardiolipin biosynthesis occurs mainly in the mitochondria, but there also exists an alternative synthesis route for CDP-diacylglycerol that takes place in the endoplasmic reticulum. This second route may supplement this pathway. All membrane-localized enzymes are coloured dark green in the image. First, dihydroxyacetone phosphate (or glycerone phosphate) from glycolysis is used by the cytosolic enzyme glycerol-3-phosphate dehydrogenase [NAD(+)] to synthesize sn-glycerol 3-phosphate. Second, the mitochondrial outer membrane enzyme glycerol-3-phosphate acyltransferase esterifies an acyl-group to the sn-1 position of sn-glycerol 3-phosphate to form 1-acyl-sn-glycerol 3-phosphate (lysophosphatidic acid or LPA). Third, the enzyme 1-acyl-sn-glycerol-3-phosphate acyltransferase converts LPA into phosphatidic acid (PA or 1,2-diacyl-sn-glycerol 3-phosphate) by esterifying an acyl-group to the sn-2 position of the glycerol backbone. PA is then transferred to the inner mitochondrial membrane to continue cardiolipin synthesis. Fourth, magnesium-dependent phosphatidate cytidylyltransferase catalyzes the conversion of PA into CDP-diacylglycerol. Fifth, CDP-diacylglycerol--glycerol-3-phosphate 3-phosphatidyltransferase synthesizes phosphatidylglycerophosphate (PGP). Sixth, phosphatidylglycerophosphatase and protein-tyrosine phosphatase dephosphorylates PGP to form phosphatidylglycerol (PG). Last, cardiolipin synthase catalyzes the synthesis of cardiolipin by transferring a phosphatidyl group from a second CDP-diacylglycerol to PG. It requires a divalent metal cation cofactor. Newly synthesized cardiolipins undergo remodeling, a process carried out by the enzyme tafazzin. A mutated tafazzin gene disrupts this post-synthetic remodeling and causes Barth syndrome (BTHS), an X-linked human disease (PMID: 16973164). BTHS patients seem to lack acyl specificity and consequently, many potential cardiolipin species can exist (PMID: 16226238).

Reactions
1. NADH + Dihydroxyacetone phosphate + Hydrogen Ion => NAD + Glycerol 3-phosphate; catalysed by Glycerol-3-phosphate dehydrogenase [NAD(+)], cytoplasmic (GPD1)
2. Anteisotridecanoyl-CoA + Glycerol 3-phosphate => Coenzyme A + LPA(a-13:0/0:0); catalysed by Glycerol-3-phosphate acyltransferase 1, mitochondrial (GPAM)
3. Isoheptadecanoyl-CoA + LPA(a-13:0/0:0) => Coenzyme A + PA(a-13:0/i-17:0); catalysed by 1-acyl-sn-glycerol-3-phosphate acyltransferase epsilon (AGPAT5)
4. Cytidine triphosphate + PA(a-13:0/i-17:0) => CDP-DG(a-13:0/i-17:0) + Pyrophosphate; catalysed by Phosphatidate cytidylyltransferase 2 (CDS2); EC 2.7.7.41
5. CDP-DG(a-13:0/i-17:0) + Glycerol 3-phosphate => Cytidine monophosphate + PGP(a-13:0/i-17:0); catalysed by CDP-diacylglycerol--glycerol-3-phosphate 3-phosphatidyltransferase, mitochondrial (PGS1); EC 2.7.8.5
6. Water + PGP(a-13:0/i-17:0) => Phosphate + PG(a-13:0/i-17:0); catalysed by Phosphatidylglycerophosphatase and protein-tyrosine phosphatase 1 (PTPMT1)
7. CDP-DG(i-17:0/a-17:0) + PG(a-13:0/i-17:0) => Cytidine monophosphate + CL(a-13:0/i-17:0/i-17:0/a-17:0); catalysed by Cardiolipin synthase (CRLS1)

Linked pathways
Glycolysis via Dihydroxyacetone phosphate

Proteins
Phosphatidate cytidylyltransferase 2 (CDS2, O95674); Cardiolipin synthase (CRLS1, Q9UJA2); CDP-diacylglycerol--glycerol-3-phosphate 3-phosphatidyltransferase, mitochondrial (PGS1, Q32NB8); Glycerol-3-phosphate acyltransferase 1, mitochondrial (GPAM, Q9HCL2); Glycerol-3-phosphate dehydrogenase [NAD(+)], cytoplasmic (GPD1, P21695); Phosphatidylglycerophosphatase and protein-tyrosine phosphatase 1 (PTPMT1, Q8WUK0); 1-acyl-sn-glycerol-3-phosphate acyltransferase epsilon (AGPAT5, Q9NUQ2)

Metabolites
Anteisotridecanoyl-CoA; CDP-DG(a-13:0/i-17:0); CDP-DG(i-17:0/a-17:0); CL(a-13:0/i-17:0/i-17:0/a-17:0); Coenzyme A; Cytidine monophosphate; Cytidine triphosphate; Dihydroxyacetone phosphate; Glycerol 3-phosphate; Hydrogen Ion; Isoheptadecanoyl-CoA; LPA(a-13:0/0:0); NAD; NADH; PA(a-13:0/i-17:0); PG(a-13:0/i-17:0); PGP(a-13:0/i-17:0); Phosphate; Pyrophosphate; Water

References
PMID 16678169, PMID 21173190, PMID 22409430, PMID 18238778, PMID 16460752, PMID 24549054, PMID 7772607, PMID 14702039, PMID 17974005